Stanieria-Cyanosphaera (paromita98/RECONSTRUCTION-OF-GENOME-SCALE-METABOLIC-MODEL): ammonia assimilation cycle III
Organism: Stanieria cyanosphaera
5 reactions and 3 genes.

1. D-Glutamine amidohydrolase, EC 3.5.1.38, 3.5.1.2
   H2O + D-Glutamine -> NH3 + D-Glutamate  (cytosol)
   Genes: NC_019748_1_2334683_2334000 and NC_019748_1_3647630_3648247
   KEGG R01579; MetaNetX MNXR107063

2. glutamine synthetase, putative, EC 6.3.1.2
   NH3 + ATP + Undecaprenyl-diphospho-N-acetylmuramoyl-(N-acetylglucosamine)-L-alanyl-D-glutamyl-L-lysyl-D-alanyl-D-alanine -> Phosphate + H+ + ADP + Undecaprenyl-diphospho-N-acetylmuramoyl-(N-acetylglucosamine)-L-alanyl-D-glutaminyl-L-lysyl-D-alanyl-D-alanine  (cytosol)
   Genes: NC_019748_1_2174565_2173147

3. glutamine synthetase, putative, EC 6.3.1.2
   NH3 + ATP + Undecaprenyl-diphospho-N-acetylmuramoyl--N-acetylglucosamine-L-ala-D-glu-meso-2-6-diaminopimeloyl-D-ala-D-ala -> Phosphate + H+ + ADP + Undecaprenyl-diphospho-N-acetylmuramoyl-(N-acetylglucosamine)-L-alanyl-D-glutaminyl-meso-2,6-diaminopimeloyl-D-alanyl-D-alanine  (cytosol)
   Genes: NC_019748_1_2174565_2173147

4. L-Glutamate:ammonia ligase (ADP-forming), EC 6.3.1.2
   NH3 + ATP + L-Glutamate -> Phosphate + H+ + ADP + L-Glutamine  (cytosol)
   Genes: NC_019748_1_2174565_2173147
   KEGG R00253; MetaNetX MNXR100024

5. L-Glutamine amidohydrolase, EC 3.5.1.38, 3.5.1.2
   H2O + L-Glutamine -> NH3 + L-Glutamate  (cytosol)
   Genes: NC_019748_1_2334683_2334000 and NC_019748_1_3647630_3648247
   KEGG R00256; MetaNetX MNXR100030